metaCycRxns (SysBioChalmers/RAVEN): cembratrienediol biosynthesis
Organism: an organism or community that the file does not name
4 reactions.

1. RXN18C3-21
   Geranylgeranyl diphosphate + H2O -> beta-cembratriene-ol + PPi
   Evidence: PMID 20495852

2. RXN18C3-23
   beta-cembratriene-ol + NADH-P-OR-NOP + O2 + H+ -> 2,7,11-cembratriene-4,6-diol, beta-isomer + NAD(P)+ + H2O
   Evidence: PMID 12569411

3. RXN18C3-20
   Geranylgeranyl diphosphate + H2O -> alpha-cembratriene-ol + PPi
   Evidence: PMID 20495852

4. RXN18C3-22
   alpha-cembratriene-ol + NADH-P-OR-NOP + O2 + H+ -> 2,7,11-Cembratrien-4,6-diol + NAD(P)+ + H2O
   Evidence: PMID 12569411